# Metabolic pathways - Tenebrio molitor (yellow mealworm) (part 4 of 8)
KEGG pathway tmol01100
Organism: Tenebrio molitor (yellow mealworm) (Eukaryotes > Animals > Insects > Coleoptera)
Projected from a reference pathway through KEGG orthologs, so not all of it need apply to this organism.
Only part of this genome's gene assignments is listed here.

[Methionine salvage pathway (module M00034, partly present)]
Step 2: S-Adenosyl-L-methionine <=> S-Adenosylmethioninamine. S-Adenosyl-L-methionine + H+ <=> S-Adenosylmethioninamine + CO2 (R00178, EC 4.1.1.50). Catalysed by S-adenosylmethionine decarboxylase: SamDC (138137856).
Step 3: S-Adenosylmethioninamine <=> 5'-Methylthioadenosine. S-Adenosylmethioninamine + Putrescine <=> 5'-Methylthioadenosine + Spermidine (R01920, EC 2.5.1.16). Catalysed by spermidine synthase: SpdS (138130001).
Step 4: 5'-Methylthioadenosine <=> 5-Methylthio-D-ribose. Reaction R01401.
Step 5: 5-Methylthio-D-ribose <=> S-Methyl-5-thio-D-ribose 1-phosphate. Reaction R04143.
Alternative to steps 4-5: 5'-Methylthioadenosine <=> S-Methyl-5-thio-D-ribose 1-phosphate. 5'-Methylthioadenosine + Orthophosphate <=> Adenine + S-Methyl-5-thio-D-ribose 1-phosphate (R01402, EC 2.4.2.28). Catalysed by 5'-methylthioadenosine phosphorylase: Mtap (138123689).
Step 6: S-Methyl-5-thio-D-ribose 1-phosphate <=> S-Methyl-5-thio-D-ribulose 1-phosphate (R04420, EC 5.3.1.23). Catalysed by methylthioribose-1-phosphate isomerase: 138137526.
Step 7: S-Methyl-5-thio-D-ribulose 1-phosphate <=> 2,3-Diketo-5-methylthiopentyl-1-phosphate. S-Methyl-5-thio-D-ribulose 1-phosphate <=> 2,3-Diketo-5-methylthiopentyl-1-phosphate + H2O (R07392, EC 4.2.1.109). Catalysed by methylthioribulose-1-phosphate dehydratase: 138137830.
Step 8: 2,3-Diketo-5-methylthiopentyl-1-phosphate <=> 2-Hydroxy-3-keto-5-methylthiopentenyl-1-phosphate. Reaction R07393.
Step 9: 2-Hydroxy-3-keto-5-methylthiopentenyl-1-phosphate <=> 1,2-Dihydroxy-5-(methylthio)pent-1-en-3-one. Reaction R07394.
Step 10: 1,2-Dihydroxy-5-(methylthio)pent-1-en-3-one <=> 4-Methylthio-2-oxobutanoic acid. Reaction R07364.
Step 11: 4-Methylthio-2-oxobutanoic acid <=> L-Methionine. 4-Methylthio-2-oxobutanoic acid + L-Glutamate <=> L-Methionine + 2-Oxoglutarate (R07396, EC 2.6.1.5). Catalysed by tyrosine aminotransferase: Tat.

[Photorespiration (module M00532, partly present)]
Step 1: D-Ribulose 1,5-bisphosphate <=> 2-Phosphoglycolate + 3-Phospho-D-glycerate. Reaction R03140.
Step 2: 2-Phosphoglycolate <=> Glycolate. 2-Phosphoglycolate + H2O <=> Glycolate + Orthophosphate (R01334, EC 3.1.3.18). Catalysed by phosphoglycolate phosphatase: 138133458.
Step 3: Glycolate + Oxygen <=> Glyoxylate + Hydrogen peroxide (R00475, EC 1.1.3.15). Catalysed by (S)-2-hydroxy-acid oxidase: Hao (138130474).
Step 4: Hydrogen peroxide => Oxygen. 2 Hydrogen peroxide <=> Oxygen + 2 H2O (R00009, EC 1.11.1.6). Catalysed by catalase: Cat (138122713), 138136733.
Step 5: From the product of step 3: Glyoxylate + L-Glutamate <=> 2-Oxoglutarate + Glycine. Glycine + 2-Oxoglutarate <=> Glyoxylate + L-Glutamate (R00372, EC 2.6.1.44). Catalysed by alanine-glyoxylate transaminase / (R)-3-amino-2-methylpropionate-pyruvate transaminase: 138122195; alanine-glyoxylate transaminase / serine-glyoxylate transaminase / serine-pyruvate transaminase: 138126211, 138126213, 138126652, 138137787.
Alternative to step 5: Glyoxylate <=> Glycine. L-Alanine + Glyoxylate <=> Pyruvate + Glycine (R00369, EC 2.6.1.44). Catalysed by alanine-glyoxylate transaminase / (R)-3-amino-2-methylpropionate-pyruvate transaminase: 138122195; alanine-glyoxylate transaminase / serine-glyoxylate transaminase / serine-pyruvate transaminase: 138126211, 138126213, 138126652, 138137787.
Step 6: Glycine <=> L-Serine. Reaction R00945 (Shmt), as in step 1 of module M00141.
Step 7: L-Serine + Glyoxylate <=> Hydroxypyruvate + Glycine (R00588, EC 2.6.1.45). Catalysed by alanine-glyoxylate transaminase / serine-glyoxylate transaminase / serine-pyruvate transaminase: 138126211, 138126213, 138126652, 138137787.
Step 8: Hydroxypyruvate <=> D-Glycerate. Reaction R01388 or R01392.
Step 9: D-Glycerate <=> 3-Phospho-D-glycerate. Reaction R01514.
Step 10: From the product of step 7: Glycine <=> Ammonia. Reaction R01221 (138127062, 138125443, 138129839, ppl), as in step 4 of module M00621.

[Ubiquinone biosynthesis, eukaryotes, 4-hydroxybenzoate + polyprenyl-PP => ubiquinone (module M00128, partly present)]
Step 1: 4-Hydroxybenzoate + all-trans-Polyprenyl diphosphate <=> 4-Hydroxy-3-polyprenylbenzoate. all-trans-Polyprenyl diphosphate + 4-Hydroxybenzoate <=> 4-Hydroxy-3-polyprenylbenzoate + Diphosphate (R05000, EC 2.5.1.39). Catalysed by 4-hydroxybenzoate polyprenyltransferase: Coq2 (138122836).
Step 2: 4-Hydroxy-3-polyprenylbenzoate <=> 3,4-Dihydroxy-5-polyprenylbenzoate. 4-Hydroxy-3-polyprenylbenzoate + 2 Reduced [2Fe-2S] ferredoxin + Oxygen + 2 H+ <=> 3,4-Dihydroxy-5-polyprenylbenzoate + 2 Oxidized [2Fe-2S] ferredoxin + H2O (R08770, EC 1.14.15.45). Catalysed by 4-hydroxy-3-polyprenylbenzoate 5-hydroxylase / 2-methoxy-6-polyprenylphenol 4-hydroxylase: Coq6 (138124723).
Step 3: 3,4-Dihydroxy-5-polyprenylbenzoate <=> 3-Methoxy-4-hydroxy-5-polyprenylbenzoate. 3,4-Dihydroxy-5-polyprenylbenzoate + S-Adenosyl-L-methionine <=> 3-Methoxy-4-hydroxy-5-polyprenylbenzoate + S-Adenosyl-L-homocysteine (R08771, EC 2.1.1.114). Catalysed by polyprenyldihydroxybenzoate methyltransferase / 3-demethylubiquinol 3-O-methyltransferase: 138123444.
Step 4: 3-Methoxy-4-hydroxy-5-polyprenylbenzoate <=> 2-Polyprenyl-6-methoxyphenol. Reaction R08772.
Step 5: 2-Polyprenyl-6-methoxyphenol <=> 2-Methoxy-6-all-trans-polyprenyl-1,4-benzoquinol. 2-Polyprenyl-6-methoxyphenol + 2 Reduced [2Fe-2S] ferredoxin + Oxygen + 2 H+ <=> 2-Methoxy-6-all-trans-polyprenyl-1,4-benzoquinol + 2 Oxidized [2Fe-2S] ferredoxin + H2O (R13426, EC 1.14.15.46). Catalysed by 4-hydroxy-3-polyprenylbenzoate 5-hydroxylase / 2-methoxy-6-polyprenylphenol 4-hydroxylase: Coq6.
Step 6: 2-Methoxy-6-all-trans-polyprenyl-1,4-benzoquinol <=> 5-Methoxy-2-methyl-3-(all-trans-polyprenyl)benzene-1,4-diol. S-Adenosyl-L-methionine + 2-Methoxy-6-all-trans-polyprenyl-1,4-benzoquinol <=> S-Adenosyl-L-homocysteine + 5-Methoxy-2-methyl-3-(all-trans-polyprenyl)benzene-1,4-diol (R09737, EC 2.1.1.201). Catalysed by 2-methoxy-6-polyprenyl-1,4-benzoquinol methylase: 138128020, 138128186, Coq5 (138128310), 138129314.
Step 7: 5-Methoxy-2-methyl-3-(all-trans-polyprenyl)benzene-1,4-diol => 2-Polyprenyl-3-methyl-6-methoxy-1,4-benzoquinone. Reaction R13456.
Step 8: 2-Polyprenyl-3-methyl-6-methoxy-1,4-benzoquinone <=> 2-Polyprenyl-3-methyl-5-hydroxy-6-methoxy-1,4-benzoquinone. 2-Polyprenyl-3-methyl-6-methoxy-1,4-benzoquinone + NADH + Oxygen <=> 2-Polyprenyl-3-methyl-5-hydroxy-6-methoxy-1,4-benzoquinone + NAD+ + H2O (R13408, EC 1.14.13.253). Catalysed by 3-demethoxyubiquinone 3-hydroxylase (NADH): Coq7 (138131651).
Step 9: 2-Polyprenyl-3-methyl-5-hydroxy-6-methoxy-1,4-benzoquinone <=> Ubiquinone. 2-Polyprenyl-3-methyl-5-hydroxy-6-methoxy-1,4-benzoquinone + S-Adenosyl-L-methionine <=> Ubiquinone + S-Adenosyl-L-homocysteine (R08781, EC 2.1.1.64). Catalysed by polyprenyldihydroxybenzoate methyltransferase / 3-demethylubiquinol 3-O-methyltransferase: 138123444.

[De novo pyrimidine biosynthesis, glutamine (+ PRPP) => UMP (module M00051, partly present)]
Step 1: L-Glutamine <=> Carbamoyl phosphate. 2 ATP + L-Glutamine + HCO3- + H2O <=> 2 ADP + Orthophosphate + L-Glutamate + Carbamoyl phosphate (R00575, EC 6.3.5.5). Catalysed by carbamoyl-phosphate synthase / aspartate carbamoyltransferase / dihydroorotase: rudimentary (138127057).
Step 2: Carbamoyl phosphate <=> N-Carbamoyl-L-aspartate. Carbamoyl phosphate + L-Aspartate <=> Orthophosphate + N-Carbamoyl-L-aspartate (R01397, EC 2.1.3.2). Catalysed by carbamoyl-phosphate synthase / aspartate carbamoyltransferase / dihydroorotase: rudimentary.
Step 3: N-Carbamoyl-L-aspartate <=> (S)-Dihydroorotate. (S)-Dihydroorotate + H2O <=> N-Carbamoyl-L-aspartate (R01993, EC 3.5.2.3). Catalysed by carbamoyl-phosphate synthase / aspartate carbamoyltransferase / dihydroorotase: rudimentary.
Step 4: (S)-Dihydroorotate <=> Orotate. (S)-Dihydroorotate + Quinone <=> Orotate + Hydroquinone (R01868, EC 1.3.5.2). Catalysed by dihydroorotate dehydrogenase: Dhod (138137320).
Step 5: Orotate + 5-Phospho-alpha-D-ribose 1-diphosphate <=> Orotidine 5'-phosphate. Orotidine 5'-phosphate + Diphosphate <=> Orotate + 5-Phospho-alpha-D-ribose 1-diphosphate (R01870, EC 2.4.2.10). Catalysed by uridine monophosphate synthetase: r-l (138133642).
Step 6: Orotidine 5'-phosphate <=> UMP. Orotidine 5'-phosphate <=> UMP + CO2 (R00965, EC 4.1.1.23). Catalysed by uridine monophosphate synthetase: r-l.

[beta-Oxidation, peroxisome, VLCFA (module M00861, partly present)]
Step 1: (6Z,9Z,12Z,15Z,18Z,21Z)-Tetracosahexaenoyl-CoA => (2E,6Z,9Z,12Z,15Z,18Z,21Z)-Tetracosaheptaenoyl-CoA. (6Z,9Z,12Z,15Z,18Z,21Z)-Tetracosahexaenoyl-CoA + Oxygen <=> (2E,6Z,9Z,12Z,15Z,18Z,21Z)-Tetracosaheptaenoyl-CoA + Hydrogen peroxide (R07934, EC 1.3.3.6). Catalysed by acyl-CoA oxidase: 138126181.
Step 2: (2E,6Z,9Z,12Z,15Z,18Z,21Z)-Tetracosaheptaenoyl-CoA => (3R,6Z,9Z,12Z,15Z,18Z,21Z)-3-Hydroxytetracosahexaenoyl-CoA. (3R,6Z,9Z,12Z,15Z,18Z,21Z)-3-Hydroxytetracosahexaenoyl-CoA <=> (2E,6Z,9Z,12Z,15Z,18Z,21Z)-Tetracosaheptaenoyl-CoA + H2O (R07935, EC 4.2.1.119). Catalysed by (3R)-3-hydroxyacyl-CoA dehydrogenase / 3a,7a,12a-trihydroxy-5b-cholest-24-enoyl-CoA hydratase / enoyl-CoA hydratase 2: 138122635.
Step 3: (3R,6Z,9Z,12Z,15Z,18Z,21Z)-3-Hydroxytetracosahexaenoyl-CoA => (6Z,9Z,12Z,15Z,18Z,21Z)-3-Oxotetracosahexaenoyl-CoA. (3R,6Z,9Z,12Z,15Z,18Z,21Z)-3-Hydroxytetracosahexaenoyl-CoA + NAD+ <=> (6Z,9Z,12Z,15Z,18Z,21Z)-3-Oxotetracosahexaenoyl-CoA + NADH + H+ (R07936, EC 1.1.1.-). Catalysed by (3R)-3-hydroxyacyl-CoA dehydrogenase / 3a,7a,12a-trihydroxy-5b-cholest-24-enoyl-CoA hydratase / enoyl-CoA hydratase 2: 138122635.
Step 4: (6Z,9Z,12Z,15Z,18Z,21Z)-3-Oxotetracosahexaenoyl-CoA => (4Z,7Z,10Z,13Z,16Z,19Z)-Docosahexaenoyl-CoA. Reaction R07937.
Step 5: New starting compound: (6Z,9Z,12Z,15Z,18Z)-Tetracosapentaenoyl-CoA => (2E,6Z,9Z,12Z,15Z,18Z)-Tetracosahexaenoyl-CoA. (6Z,9Z,12Z,15Z,18Z)-Tetracosapentaenoyl-CoA + Oxygen <=> (2E,6Z,9Z,12Z,15Z,18Z)-Tetracosahexaenoyl-CoA + Hydrogen peroxide (R07950, EC 1.3.3.6). Catalysed by acyl-CoA oxidase: 138126181.
Step 6: (2E,6Z,9Z,12Z,15Z,18Z)-Tetracosahexaenoyl-CoA => (3R,6Z,9Z,12Z,15Z,18Z)-3-Hydroxytetracosapentaenoyl-CoA. (3R,6Z,9Z,12Z,15Z,18Z)-3-Hydroxytetracosapentaenoyl-CoA <=> (2E,6Z,9Z,12Z,15Z,18Z)-Tetracosahexaenoyl-CoA + H2O (R07951, EC 4.2.1.119). Catalysed by (3R)-3-hydroxyacyl-CoA dehydrogenase / 3a,7a,12a-trihydroxy-5b-cholest-24-enoyl-CoA hydratase / enoyl-CoA hydratase 2: 138122635.
Step 7: (3R,6Z,9Z,12Z,15Z,18Z)-3-Hydroxytetracosapentaenoyl-CoA => (6Z,9Z,12Z,15Z,18Z)-3-Oxotetracosapentaenoyl-CoA. (3R,6Z,9Z,12Z,15Z,18Z)-3-Hydroxytetracosapentaenoyl-CoA + NAD+ <=> (6Z,9Z,12Z,15Z,18Z)-3-Oxotetracosapentaenoyl-CoA + NADH + H+ (R07952, EC 1.1.1.-). Catalysed by (3R)-3-hydroxyacyl-CoA dehydrogenase / 3a,7a,12a-trihydroxy-5b-cholest-24-enoyl-CoA hydratase / enoyl-CoA hydratase 2: 138122635.
Step 8: (6Z,9Z,12Z,15Z,18Z)-3-Oxotetracosapentaenoyl-CoA => (4Z,7Z,10Z,13Z,16Z)-Docosapentaenoyl-CoA. Reaction R07953.

[Heme biosynthesis, bacteria, glutamyl-tRNA => coproporphyrin III => heme (module M00926, partly present)]
Step 1: L-Glutamyl-tRNA(Glu) <=> (S)-4-Amino-5-oxopentanoate. Reaction R04109.
Step 2: (S)-4-Amino-5-oxopentanoate <=> 5-Aminolevulinate. Reaction R02272.
Step 3: 5-Aminolevulinate <=> Porphobilinogen. Reaction R00036 (Pbgs), as in step 2 of module M00868.
Step 4: Porphobilinogen <=> Hydroxymethylbilane. Reaction R00084 (l(3)02640), as in step 3 of module M00868.
Step 5: Hydroxymethylbilane <=> Uroporphyrinogen III. Reaction R03165 (138126813), as in step 4 of module M00868.
Step 6: Uroporphyrinogen III <=> Coproporphyrinogen III. Reaction R03197 (Urod), as in step 5 of module M00868.
Step 7: Coproporphyrinogen III <=> Coproporphyrin III. Coproporphyrinogen III + 3 Oxygen <=> Coproporphyrin III + 3 Hydrogen peroxide (R04178, EC 1.3.3.15). Catalysed by protoporphyrinogen/coproporphyrinogen III oxidase: Ppox.
Step 8: Coproporphyrin III <=> Fe-coproporphyrin III. Fe-coproporphyrin III + 2 H+ <=> Coproporphyrin III + Fe2+ (R11329, EC 4.99.1.9). Catalysed by protoporphyrin/coproporphyrin ferrochelatase: FeCH.
Step 9: Fe-coproporphyrin III <=> Heme. Reaction R11522.

[Lipoic acid biosynthesis, plants and bacteria, octanoyl-ACP => dihydrolipoyl-E2/H (module M00881, partly present)]
Step 1: Octanoyl-[acp] <=> [Lipoyl-carrier protein E2]-N6-octanoyl-L-lysine. Octanoyl-[acp] + Lipoyl-carrier protein E2 <=> [Lipoyl-carrier protein E2]-N6-octanoyl-L-lysine + Acyl-carrier protein (R12427, EC 2.3.1.181). Catalysed by lipoyltransferase 1: Lipt1.
Step 2: [Lipoyl-carrier protein E2]-N6-octanoyl-L-lysine <=> Enzyme N6-(dihydrolipoyl)lysine. [Lipoyl-carrier protein E2]-N6-octanoyl-L-lysine + [Fe-S] cluster scaffold protein carrying a [4Fe-4S]2+ cluster + 2 S-Adenosyl-L-methionine + 2 Reduced [2Fe-2S] ferredoxin + 8 H+ <=> Enzyme N6-(dihydrolipoyl)lysine + [Fe-S] cluster scaffold protein + 2 Hydrogen sulfide + 4 Fe2+ + 2 L-Methionine + 2 5'-Deoxyadenosine + 2 Oxidized [2Fe-2S] ferredoxin (R12423, EC 2.8.1.8). Catalysed by lipoyl synthase: Las.
Step 3: From the substrate of step 1: Octanoyl-[acp] <=> [Glycine cleavage system H]-N6-octanoyl-L-lysine. Reaction R12428 (Lipt2), as in step 1 of module M00883.
Step 4: [Glycine cleavage system H]-N6-octanoyl-L-lysine <=> Dihydrolipoylprotein. Reaction R12424 (Las), as in step 2 of module M00883.

[Ornithine-ammonia cycle (module M00978, partly present)]
Step 1: Ammonia <=> L-Glutamine. ATP + L-Glutamate + Ammonia <=> ADP + Orthophosphate + L-Glutamine (R00253, EC 6.3.1.2). Catalysed by glutamine synthetase: 138127309.
Step 2: L-Glutamine <=> Carbamoyl phosphate. Reaction R00575 (rudimentary), as in step 1 of module M00051.
Step 3: Carbamoyl phosphate <=> L-Citrulline. Reaction R01398.
Step 4: L-Citrulline <=> N-(L-Arginino)succinate. ATP + L-Citrulline + L-Aspartate <=> AMP + Diphosphate + N-(L-Arginino)succinate (R01954, EC 6.3.4.5). Catalysed by argininosuccinate synthase: Ass (138136357).
Step 5: N-(L-Arginino)succinate <=> L-Arginine. N-(L-Arginino)succinate <=> Fumarate + L-Arginine (R01086, EC 4.3.2.1). Catalysed by argininosuccinate lyase: Argl (138127267).
Step 6: L-Arginine <=> CO2 + Ammonia. Reaction R13308.

[Inositol phosphate metabolism, Ins(1,3,4,5)P4 => Ins(1,3,4)P3 => myo-inositol (module M00131, partly present)]
Step 1: 1D-myo-Inositol 1,3,4,5-tetrakisphosphate <=> 1D-myo-Inositol 1,3,4-trisphosphate. 1D-myo-Inositol 1,3,4,5-tetrakisphosphate + H2O <=> 1D-myo-Inositol 1,3,4-trisphosphate + Orthophosphate (R03430, EC 3.1.3.56). Catalysed by inositol polyphosphate 5-phosphatase INPP5A: 5PtaseI (138125393); inositol polyphosphate 5-phosphatase INPP5J/K: 138130464.
Step 2: 1D-myo-Inositol 1,3,4-trisphosphate <=> D-myo-Inositol 3,4-bisphosphate. 1D-myo-Inositol 1,3,4-trisphosphate + H2O <=> D-myo-Inositol 3,4-bisphosphate + Orthophosphate (R03427, EC 3.1.3.57). Catalysed by inositol polyphosphate 1-phosphatase: Ipp (138136450).
Step 3: D-myo-Inositol 3,4-bisphosphate <=> 1D-myo-Inositol 3-phosphate. Reaction R04372.
Step 4: 1D-myo-Inositol 3-phosphate <=> myo-Inositol. 1D-myo-Inositol 3-phosphate + H2O <=> myo-Inositol + Orthophosphate (R01187, EC 3.1.3.25). Catalysed by myo-inositol-1(or 4)-monophosphatase: 138123853.

[Catecholamine biosynthesis, tyrosine => dopamine => noradrenaline => adrenaline (module M00042, partly present)]
Step 1: L-Tyrosine <=> 3,4-Dihydroxy-L-phenylalanine. L-Tyrosine + Oxygen <=> 3,4-Dihydroxy-L-phenylalanine + H2O (R00731, EC 1.14.18.1). Catalysed by tyrosinase: PPO2 (138128292). Alternatively: Tetrahydrobiopterin + L-Tyrosine + Oxygen <=> 3,4-Dihydroxy-L-phenylalanine + Dihydrobiopterin + H2O (R01815, EC 1.14.16.2). Catalysed by tyrosine 3-monooxygenase: ple (138138467).
Step 2: 3,4-Dihydroxy-L-phenylalanine <=> Dopamine. Reaction R02080.
Step 3: Dopamine <=> L-Noradrenaline. Dopamine + 2 Ascorbate + Oxygen <=> L-Noradrenaline + 2 Monodehydroascorbate + H2O (R02535, EC 1.14.17.1). Catalysed by dopamine beta-monooxygenase: Tbh (138139907).
Step 4: L-Noradrenaline <=> L-Adrenaline. Reaction R02533.

[Keratan sulfate degradation (module M00079, partly present)]
Step 1: Keratan sulfate <=> (Gal)2 (GlcNAc)2 (S)3. Reaction R07805.
Step 2: (Gal)2 (GlcNAc)2 (S)3 <=> (Gal)2 (GlcNAc)2 (S)2. Reaction R07806.
Step 3: (Gal)2 (GlcNAc)2 (S)2 <=> (Gal)1 (GlcNAc)2 (S)2. Reaction R07807.
Step 4: (Gal)1 (GlcNAc)2 (S)2 <=> (Gal)1 (GlcNAc)2 (S)1. G13073 + H2O <=> G13074 + Sulfate (R07808, EC 3.1.6.14). Catalysed by N-acetylglucosamine-6-sulfatase: 138129819.
Step 5: (Gal)1 (GlcNAc)2 (S)1 <=> (Gal)1 (GlcNAc)1 (S)1. G13074 + H2O <=> G01391 + N-Acetyl-D-glucosamine (R07809, EC 3.2.1.52). Catalysed by hexosaminidase: Hexo2 (138122181), 138123154, 138123155, 138123156, 138123157, 138123159, 138123160, 138123161, 138123162, Hexo1 (138124101), 138124962.
Alternative to steps 4-5: (Gal)1 (GlcNAc)2 (S)2 <=> (Gal)1 (GlcNAc)1 (S)1. G13073 + H2O <=> G01391 + N-Acetyl-D-glucosamine 6-sulfate (R07810, EC 3.2.1.52). Catalysed by hexosaminidase: Hexo2, 138123154, 138123155, 138123156, 138123157, 138123159, 138123160, 138123161, 138123162, Hexo1, 138124962.

[Glycogen biosynthesis, glucose-1P => glycogen/starch (module M00854, partly present)]
Step 1: D-Glucose 1-phosphate <=> UDP-glucose. Reaction R00289 (UGP), as in step 3 of module M00549.
Step 2: UDP-glucose <=> Amylose. UDP-glucose + Amylose <=> UDP + Amylose (R00292, EC 2.4.1.11). Catalysed by glycogen synthase: Glys (138128546).
Step 3: From the substrate of step 1: D-Glucose 1-phosphate <=> ADP-glucose. Reaction R00948.
Step 4: ADP-glucose <=> Amylose. Reaction R02421.
Step 5: Amylose <=> Starch (R02110, EC 2.4.1.18). Catalysed by 1,4-alpha-glucan branching enzyme: AGBE (138140416).

[GABA (gamma-Aminobutyrate) shunt (module M00027, partly present)]
Step 1: L-Glutamate <=> 4-Aminobutanoate. L-Glutamate <=> 4-Aminobutanoate + CO2 (R00261, EC 4.1.1.15). Catalysed by glutamate decarboxylase: Gad1 (138123580).
Step 2: 4-Aminobutanoate <=> Succinate semialdehyde. 4-Aminobutanoate + 2-Oxoglutarate <=> Succinate semialdehyde + L-Glutamate (R01648, EC 2.6.1.19). Catalysed by 4-aminobutyrate aminotransferase / (S)-3-amino-2-methylpropionate transaminase: 138125983, 138126051.
Step 3: Succinate semialdehyde <=> Succinate. Reaction R00713 or R00714.

[Phosphatidylcholine (PC) biosynthesis, choline => PC (module M00090, partly present)]
Step 1: Choline <=> Choline phosphate. ATP + Choline <=> ADP + Choline phosphate (R01021, EC 2.7.1.32). Catalysed by choline/ethanolamine kinase: 138128674.
Step 2: Choline phosphate <=> CDP-choline. CTP + Choline phosphate <=> Diphosphate + CDP-choline (R01890, EC 2.7.7.15). Catalysed by choline-phosphate cytidylyltransferase: 138131486.
Step 3: CDP-choline <=> Phosphatidylcholine. Reaction R01321.

[Phosphatidylethanolamine (PE) biosynthesis, PA => PS => PE (module M00093, partly present)]
Step 1: Phosphatidate <=> CDP-diacylglycerol. CTP + Phosphatidate <=> Diphosphate + CDP-diacylglycerol (R01799, EC 2.7.7.41). Catalysed by phosphatidate cytidylyltransferase: Gr83 (138130698), Cds (138132199).
Step 2: CDP-diacylglycerol <=> Phosphatidylserine. Reaction R01800.
Step 3: Phosphatidylserine <=> Phosphatidylethanolamine. Phosphatidylserine <=> Phosphatidylethanolamine + CO2 (R02055, EC 4.1.1.65). Catalysed by phosphatidylserine decarboxylase: Pisd (138134337).

[Further reactions]
(25R)-3alpha,7alpha,12alpha-Trihydroxy-5beta-cholestan-26-oyl-CoA <=> (25S)-3alpha,7alpha,12alpha-Trihydroxy-5beta-cholestan-26-oyl-CoA (R08734, EC 5.1.99.4). Catalysed by alpha-methylacyl-CoA racemase: Amacr (138130645).
(24E)-3alpha,7alpha,12alpha-Trihydroxy-5beta-cholest-24-enoyl-CoA <=> (24R,25R)-3alpha,7alpha,12alpha,24-Tetrahydroxy-5beta-cholestanoyl-CoA. (24R,25R)-3alpha,7alpha,12alpha,24-Tetrahydroxy-5beta-cholestanoyl-CoA <=> (24E)-3alpha,7alpha,12alpha-Trihydroxy-5beta-cholest-24-enoyl-CoA + H2O (R04813, EC 4.2.1.107). Catalysed by (3R)-3-hydroxyacyl-CoA dehydrogenase / 3a,7a,12a-trihydroxy-5b-cholest-24-enoyl-CoA hydratase / enoyl-CoA hydratase 2: 138122635.
(24R,25R)-3alpha,7alpha,12alpha,24-Tetrahydroxy-5beta-cholestanoyl-CoA <=> 3alpha,7alpha,12alpha-Trihydroxy-5beta-24-oxocholestanoyl-CoA. (24R,25R)-3alpha,7alpha,12alpha,24-Tetrahydroxy-5beta-cholestanoyl-CoA + NAD+ <=> 3alpha,7alpha,12alpha-Trihydroxy-5beta-24-oxocholestanoyl-CoA + NADH + H+ (R04812, EC 1.1.1.-). Catalysed by (3R)-3-hydroxyacyl-CoA dehydrogenase / 3a,7a,12a-trihydroxy-5b-cholest-24-enoyl-CoA hydratase / enoyl-CoA hydratase 2: 138122635.
(25R)-3alpha,7alpha-Dihydroxy-5beta-cholestanoyl-CoA <=> (25S)-3alpha,7alpha-Dihydroxy-5beta-cholestanoyl-CoA (R08739, EC 5.1.99.4). Catalysed by alpha-methylacyl-CoA racemase: Amacr.
(24E)-3alpha,7alpha-Dihydroxy-5beta-cholest-24-enoyl-CoA <=> (24R,25R)-3alpha,7alpha,24-Trihydroxy-5beta-cholestanoyl-CoA. (24E)-3alpha,7alpha-Dihydroxy-5beta-cholest-24-enoyl-CoA + H2O <=> (24R,25R)-3alpha,7alpha,24-Trihydroxy-5beta-cholestanoyl-CoA (R04809, EC 4.2.1.107). Catalysed by (3R)-3-hydroxyacyl-CoA dehydrogenase / 3a,7a,12a-trihydroxy-5b-cholest-24-enoyl-CoA hydratase / enoyl-CoA hydratase 2: 138122635.
(24R,25R)-3alpha,7alpha,24-Trihydroxy-5beta-cholestanoyl-CoA <=> 3alpha,7alpha-Dihydroxy-5beta-24-oxocholestanoyl-CoA. (24R,25R)-3alpha,7alpha,24-Trihydroxy-5beta-cholestanoyl-CoA + NAD+ <=> 3alpha,7alpha-Dihydroxy-5beta-24-oxocholestanoyl-CoA + NADH + H+ (R04810, EC 1.1.1.-). Catalysed by (3R)-3-hydroxyacyl-CoA dehydrogenase / 3a,7a,12a-trihydroxy-5b-cholest-24-enoyl-CoA hydratase / enoyl-CoA hydratase 2: 138122635.
Delta7-Avenasterol <=> 5-Dehydroavenasterol. Delta7-Avenasterol + 2 Ferrocytochrome b5 + Oxygen + 2 H+ <=> 5-Dehydroavenasterol + 2 Ferricytochrome b5 + 2 H2O (R07486, EC 1.14.19.20). Catalysed by Delta7-sterol 5-desaturase: 138134872.
Episterol <=> 5-Dehydroepisterol. Episterol + 2 Ferrocytochrome b5 + Oxygen + 2 H+ <=> 5-Dehydroepisterol + 2 Ferricytochrome b5 + 2 H2O (R07491, EC 1.14.19.20). Catalysed by Delta7-sterol 5-desaturase: 138134872.
Propanoyl-CoA <=> (S)-Methylmalonyl-CoA. ATP + Propanoyl-CoA + HCO3- <=> ADP + Orthophosphate + (S)-Methylmalonyl-CoA (R01859, EC 6.4.1.3). Catalysed by propionyl-CoA carboxylase alpha subunit: 138130506; propionyl-CoA carboxylase beta subunit: 138131587.
(3S)-Citramalyl-CoA <=> Acetyl-CoA + Pyruvate (R00237, EC 4.1.3.25). Catalysed by (S)-citramalyl-CoA lyase: 138138865.
4,4-Dimethyl-5alpha-cholesta-8,14,24-trien-3beta-ol <=> 14-Demethyllanosterol. 14-Demethyllanosterol + NADP+ <=> 4,4-Dimethyl-5alpha-cholesta-8,14,24-trien-3beta-ol + NADPH + H+ (R05639, EC 1.3.1.70). Catalysed by Delta14-sterol reductase (lamin-B receptor): LBR (138135187).
Lathosterol <=> 7-Dehydrocholesterol. Lathosterol + 2 Ferrocytochrome b5 + Oxygen + 2 H+ <=> 7-Dehydrocholesterol + 2 Ferricytochrome b5 + 2 H2O (R07215, EC 1.14.19.20). Catalysed by Delta7-sterol 5-desaturase: 138134872.
OPC8-CoA <=> trans-2-Enoyl-OPC8-CoA. OPC8-CoA + FAD <=> trans-2-Enoyl-OPC8-CoA + FADH2 (R07888, EC 1.3.3.6). Catalysed by acyl-CoA oxidase: 138126181.
OPC6-CoA <=> trans-2-Enoyl-OPC6-CoA. OPC6-CoA + FAD <=> trans-2-Enoyl-OPC6-CoA + FADH2 (R07892, EC 1.3.3.6). Catalysed by acyl-CoA oxidase: 138126181.
OPC4-CoA <=> trans-2-Enoyl-OPC4-CoA. OPC4-CoA + FAD <=> trans-2-Enoyl-OPC4-CoA + FADH2 (R07896, EC 1.3.3.6). Catalysed by acyl-CoA oxidase: 138126181.
4-Coumarate <=> p-Coumaroyl-CoA. ATP + 4-Coumarate + CoA <=> AMP + Diphosphate + p-Coumaroyl-CoA (R01616, EC 6.2.1.12). Catalysed by 4-coumarate--CoA ligase: 138123979, 138126971, 138133171.
Pyruvate <=> Oxaloacetate. ATP + Pyruvate + HCO3- <=> ADP + Orthophosphate + Oxaloacetate (R00344, EC 6.4.1.1). Catalysed by pyruvate carboxylase: PCB (138133367).
Citrate <=> Acetyl-CoA. ATP + Citrate + CoA <=> ADP + Orthophosphate + Acetyl-CoA + Oxaloacetate (R00352, EC 2.3.3.8). Catalysed by ATP citrate (pro-S)-lyase: ATPCL (138129507).
D-Erythrose 4-phosphate + Glycerone phosphate <=> Sedoheptulose 1,7-bisphosphate. Sedoheptulose 1,7-bisphosphate <=> Glycerone phosphate + D-Erythrose 4-phosphate (R01829, EC 4.1.2.13). Catalysed by fructose-bisphosphate aldolase, class I: Ald1.
3-Methyl-2-oxobutanoic acid <=> L-Valine. L-Valine + 2-Oxoglutarate <=> 3-Methyl-2-oxobutanoic acid + L-Glutamate (R01214, EC 2.6.1.42). Catalysed by branched-chain amino acid aminotransferase: Bcat.
(S)-3-Methyl-2-oxopentanoic acid <=> L-Isoleucine. L-Isoleucine + 2-Oxoglutarate <=> (S)-3-Methyl-2-oxopentanoic acid + L-Glutamate (R02199, EC 2.6.1.42). Catalysed by branched-chain amino acid aminotransferase: Bcat.
D-Fructose 6-phosphate <=> D-Fructose 1,6-bisphosphate. ATP + D-Fructose 6-phosphate <=> ADP + D-Fructose 1,6-bisphosphate (R00756, EC 2.7.1.11). Catalysed by 6-phosphofructokinase 1: Pfk (138131527).
Dolichyl phosphate D-mannose + [Protein]-L-serine <=> (Man)1 (Ser/Thr)1. Dolichyl phosphate D-mannose + [Protein]-L-serine <=> Dolichyl phosphate + G13027 (R07620, EC 2.4.1.109). Catalysed by dolichyl-phosphate-mannose-protein mannosyltransferase: twisted (138122824), rt (138132337).
(GalNAc)1 (GlcNAc)1 (Man)1 (Rib-ol)1 (P)2 (Ser/Thr)1 <=> (GalNAc)1 (GlcNAc)1 (Man)1 (Rib-ol)2 (P)3 (Ser/Thr)1. G13093 + CDP-ribitol <=> G13094 + CMP (R12295, EC 2.7.8.-). Catalysed by fukutin-related protein: 138123224.
(GalNAc)1 (GlcNAc)1 (Man)1 (Rib-ol)2 (Xyl)1 (P)3 (Ser/Thr)1 <=> (GalNAc)1 (GlcA)1 (GlcNAc)1 (Man)1 (Rib-ol)2 (Xyl)1 (P)3 (Ser/Thr)1. G13095 + UDP-D-glucuronate <=> G13096 + UDP (R12296, EC 2.4.1.-). Catalysed by beta-1,4-glucuronyltransferase 1: 138134369, 138136921.
(GalNAc)1 (GlcA)1 (GlcNAc)1 (Man)1 (Rib-ol)2 (Xyl)1 (P)3 (Ser/Thr)1 <=> (GalNAc)1 (GlcA)1 (GlcNAc)1 (Man)1 (Rib-ol)2 (Xyl)2 (P)3 (Ser/Thr)1. G13096 + UDP-D-xylose <=> G13097 + UDP (R12297, EC 2.4.2.-). Catalysed by glycosyltransferase-like protein LARGE: 138134292.
(GalNAc)1 (GlcA)1 (GlcNAc)1 (Man)1 (Rib-ol)2 (Xyl)2 (P)3 (Ser/Thr)1 <=> (GalNAc)1 (GlcA)2 (GlcNAc)1 (Man)1 (Rib-ol)2 (Xyl)2 (P)3 (Ser/Thr)1. G13097 + UDP-D-glucuronate <=> G13098 + UDP (R12298, EC 2.4.1.-). Catalysed by glycosyltransferase-like protein LARGE: 138134292.
D-Glycerate <=> 2-Phospho-D-glycerate. D-Glycerate + ATP <=> 2-Phospho-D-glycerate + ADP (R08572, EC 2.7.1.165). Catalysed by glycerate 2-kinase: 138133427.
L-Glutamate <=> L-Glutamyl-tRNA(Glu). tRNA(Glu) + L-Glutamate + ATP <=> L-Glutamyl-tRNA(Glu) + Diphosphate + AMP (R05578, EC 6.1.1.17). Catalysed by glutamyl-tRNA synthetase: GluRS-m (138130062); bifunctional glutamyl/prolyl-tRNA synthetase: GluProRS (138122594).
Malonyl-[acp] methyl ester <=> 3-Ketoglutaryl-[acp] methyl ester. Malonyl-[acp] methyl ester + Malonyl-[acyl-carrier protein] <=> 3-Ketoglutaryl-[acp] methyl ester + CO2 + Acyl-carrier protein (R10115, EC 2.3.1.179). Catalysed by 3-oxoacyl-[acyl-carrier-protein] synthase II: 138127374.
Glutaryl-[acp] methyl ester <=> 3-Ketopimeloyl-[acp] methyl ester. Glutaryl-[acp] methyl ester + Malonyl-[acyl-carrier protein] <=> 3-Ketopimeloyl-[acp] methyl ester + CO2 + Acyl-carrier protein (R10119, EC 2.3.1.179). Catalysed by 3-oxoacyl-[acyl-carrier-protein] synthase II: 138127374.
Riboflavin <=> FMN. ATP + Riboflavin <=> ADP + FMN (R00549, EC 2.7.1.26). Catalysed by riboflavin kinase: Rfk (138124114).
FMN <=> FAD. ATP + FMN <=> Diphosphate + FAD (R00161, EC 2.7.7.2). Catalysed by FAD synthetase: 138129167.
L-Cystathionine <=> L-Homocysteine. L-Cystathionine + H2O <=> L-Homocysteine + Ammonia + Pyruvate (R01286, EC 4.4.1.13). Catalysed by kynurenine---oxoglutarate transaminase / cysteine-S-conjugate beta-lyase / glutamine---phenylpyruvate transaminase: 138136226, 138137408, 138137409, 138137410.
Cob(II)yrinate a,c diamide <=> Adenosyl cobyrinate a,c diamide. 2 ATP + 2 Cob(II)yrinate a,c diamide + [Reduced NADPH---hemoprotein reductase] <=> 2 Triphosphate + 2 Adenosyl cobyrinate a,c diamide + [Oxidized NADPH---hemoprotein reductase] (R12184, EC 2.5.1.17). Catalysed by cob(I)alamin adenosyltransferase: 138127202.
(GlcNAc)3 (Man)5 (Asn)1 <=> (GlcNAc)3 (Man)3 (Asn)1. G00013 + 2 H2O <=> G00014 + 2 alpha-D-Mannose (R05984, EC 3.2.1.114). Catalysed by alpha-mannosidase II: alpha-Man-IIa (138123014).
(GlcNAc)4 (Man)3 (Asn)1 <=> (GlcNAc)5 (Man)3 (Asn)1. UDP-N-acetyl-D-glucosamine + G00015 <=> UDP + G00019 (R05986, EC 2.4.1.144). Catalysed by beta-1,4-mannosyl-glycoprotein beta-1,4-N-acetylglucosaminyltransferase: Mgat3 (138133506).
(GlcNAc)4 (Man)3 (Asn)1 <=> (GlcNAc)5 (Man)3 (Asn)1. UDP-N-acetyl-D-glucosamine + G00015 <=> UDP + G00020 (R05987, EC 2.4.1.145). Catalysed by alpha-1,3-mannosylglycoprotein beta-1,4-N-acetylglucosaminyltransferase A/B: Mgat4a (138126019).
(GlcNAc)4 (Man)3 (Asn)1 <=> Core fucose. GDP-L-fucose + G00015 <=> GDP + Core fucose (R05988, EC 2.4.1.68). Catalysed by glycoprotein 6-alpha-L-fucosyltransferase: FucT6 (138133910).
5-Carboxy-2-pentenoyl-CoA <=> (3S)-3-Hydroxyadipyl-CoA. 5-Carboxy-2-pentenoyl-CoA + H2O <=> (3S)-3-Hydroxyadipyl-CoA (R06942, EC 4.2.1.17). Catalysed by enoyl-CoA hydratase: Echs1; enoyl-CoA hydratase / long-chain 3-hydroxyacyl-CoA dehydrogenase: Mtpalpha.
(3S)-3-Hydroxyadipyl-CoA <=> 3-Oxoadipyl-CoA. (3S)-3-Hydroxyadipyl-CoA + NAD+ <=> 3-Oxoadipyl-CoA + NADH + H+ (R06941, EC 1.1.1.35). Catalysed by 3-hydroxyacyl-CoA dehydrogenase: 138139354.
L-Tryptophan <=> L-Formylkynurenine. L-Tryptophan + Oxygen <=> L-Formylkynurenine (R00678, EC 1.13.11.11). Catalysed by tryptophan 2,3-dioxygenase: vermilion (138132952).
L-Kynurenine <=> 3-Hydroxy-L-kynurenine. L-Kynurenine + Oxygen + NADPH + H+ <=> 3-Hydroxy-L-kynurenine + NADP+ + H2O (R01960, EC 1.14.13.9). Catalysed by kynurenine 3-monooxygenase: cn (138136082).
Nicotinate D-ribonucleotide <=> Deamino-NAD+. ATP + Nicotinate D-ribonucleotide <=> Diphosphate + Deamino-NAD+ (R03005, EC 2.7.7.1, 2.7.7.18). Catalysed by nicotinamide mononucleotide adenylyltransferase: Nmnat (138127407).
Deamino-NAD+ <=> NAD+. ATP + Deamino-NAD+ + L-Glutamine + H2O <=> AMP + Diphosphate + NAD+ + L-Glutamate (R00257, EC 6.3.5.1). Catalysed by NAD+ synthase (glutamine-hydrolysing): Nadsyn (138132508).
Oxaloacetate <=> L-Aspartate. L-Aspartate + 2-Oxoglutarate <=> Oxaloacetate + L-Glutamate (R00355, EC 2.6.1.1). Catalysed by aspartate aminotransferase, cytoplasmic: 138132215; aspartate aminotransferase, mitochondrial: Got2.
Pyruvate <=> L-Alanine. L-Alanine + 2-Oxoglutarate <=> Pyruvate + L-Glutamate (R00258, EC 2.6.1.2). Catalysed by alanine transaminase: 138141363.
7,8-Dihydroneopterin 3'-triphosphate <=> 6-Carboxy-5,6,7,8-tetrahydropterin. 7,8-Dihydroneopterin 3'-triphosphate + H2O <=> 6-Carboxy-5,6,7,8-tetrahydropterin + Acetaldehyde + Triphosphate (R09959, EC 4.1.2.50). Catalysed by 6-pyruvoyltetrahydropterin/6-carboxytetrahydropterin synthase: purple.
Acetate <=> Acetyl-CoA. ATP + Acetate + CoA <=> AMP + Diphosphate + Acetyl-CoA (R00235, EC 6.2.1.1). Catalysed by acetyl-CoA synthetase: AcCoAS (138123123).
